AGORA2 Klebsiella pneumoniae VAKPC269: Squalene and cholesterol synthesis
Organism: Klebsiella pneumoniae VAKPC269
4 reactions and 9 genes.
Reactions are grouped by the subsystem they have in other AGORA2 strains.

- (R)-5-Diphosphomevalonate + ATP -> ADP + CO2 + Isopentenyl diphosphate + phosphate in the cytoplasm. Diphosphomevalonate Decarboxylase, Cytosol, encoded by WP_002884329.1. MetaNetX MNXR68753.
- Isopentenyl diphosphate <-> Dimethylallyl diphosphate in the cytoplasm. Isopentenyl-Diphosphate D-Isomerase (EC 5.3.3.2), encoded by HK43_RS09510 or WP_002916298.1. Rhea 23287; KEGG R01123; MetaNetX MNXR100796.
- Farnesyl diphosphate <-> alpha-Farnesene + Diphosphate in the cytoplasm. (2E,6E)-farnesyl-diphosphate diphosphate-lyase(alpha-farnesene-forming), encoded by WP_002913342.1 or HK43_RS02290.
- ATP + (R)-mevalonate -> (R)-5-phosphonatomevalonate(3-) + ADP + H+ in the cytoplasm. Mevalonate Kinase (ATP) Cytosol, encoded by WP_004151053.1 or WP_004151801.1 or WP_002890286.1 or HK43_RS19205. MetaNetX MNXR3507.

Genes: WP_002884329.1, WP_002913342.1, HK43_RS02290, HK43_RS09510, WP_002916298.1, WP_004151053.1, WP_004151801.1, WP_002890286.1, HK43_RS19205